One subsystem of AGORA2 Ruminiclostridium thermocellum AD2, a genome-scale metabolic model of Ruminiclostridium thermocellum AD2, version 2.01: 4 reactions and 4 genes.

reaction | equation | compartment | EC | gene rule | PMID
Adenine Phosphoribosyltransferase | Adenine + 5-Phospho-alpha-D-ribose 1-diphosphate → AMP + Diphosphate | cytosol | 2.4.2.7, 2.4.2.8 | AD2_RS04660 | -
Guanine Phosphoribosyltransferase | Guanine + 5-Phospho-alpha-D-ribose 1-diphosphate → GMP + Diphosphate | cytosol | 2.4.2.22, 2.4.2.7, 2.4.2.8 | AD2_RS14925 | -
Hypoxanthine Phosphoribosyltransferase (Hypoxanthine) | Hypoxanthine + 5-Phospho-alpha-D-ribose 1-diphosphate → IMP + Diphosphate | cytosol | 2.4.2.8 | AD2_RS14925 | -
uracil phosphoribosyltransferase | 5-Phospho-alpha-D-ribose 1-diphosphate + uracil → Diphosphate + UMP | cytosol | 2.4.2.9 | (AD2_RS00945 or AD2_RS06420) and AD2_RS06420 | -

Genes: AD2_RS04660, AD2_RS14925, AD2_RS00945, AD2_RS06420

Subsystem: Nucleotide salvage pathway